One subsystem of KB1 (AGStecher/OMM12-Resource), a genome-scale metabolic model of Enterococcus faecalis: 6 reactions and 1 gene.

reaction | equation | compartment | EC | gene rule | PMID
Acetate:CoA ligase (AMP-forming) | ATP + CoA + Acetate -> PPi + H+ + AMP + Acetyl-CoA | cytosol | 6.2.1.1 | - | -
ATP:acetate adenylyltransferase | ATP + Acetate -> PPi + Acetyl adenylate | cytosol | 6.2.1.1 | - | -
acetyl adenylate:CoA acetyltransferase | CoA + Acetyl adenylate -> H+ + AMP + Acetyl-CoA | cytosol | 6.2.1.1 | - | -
L-Leucine:2-oxoglutarate aminotransferase | 2-Oxoglutarate + L-Leucine <-> L-Glutamate + 4MOP | cytosol | 2.6.1.42 | QQR12397_1 | -
L-Valine:2-oxoglutarate aminotransferase | 2-Oxoglutarate + L-Valine <-> L-Glutamate + 3-Methyl-2-oxobutanoate | cytosol | 2.6.1.42 | QQR12397_1 | -
L-Isoleucine:2-oxoglutarate aminotransferase | 2-Oxoglutarate + L-Isoleucine <-> L-Glutamate + 3MOP | cytosol | 2.6.1.42 | QQR12397_1 | -

Subsystem: L-isoleucine biosynthesis V